Citrate cycle (TCA cycle) - Caulobacter vibrioides CB15
KEGG pathway ccr00020
Organism: Caulobacter vibrioides CB15 (Prokaryotes > Bacteria > Alphaproteobacteria > Caulobacter)
Derived from the reference map by orthology, which does not show that the pathway is active here.
Class: Metabolism > Carbohydrate metabolism

Citrate cycle (TCA cycle, Krebs cycle) (module M00009, complete in this genome):
1. Acetyl-CoA + Oxaloacetate <=> Citrate. Citrate + CoA <=> Acetyl-CoA + H2O + Oxaloacetate (R00351, EC 2.3.3.1). Catalysed by citrate synthase: CC_1906, CC_3642, CC_3643.
2. Citrate <=> Isocitrate. Citrate <=> cis-Aconitate + H2O (R01325, EC 4.2.1.3). Catalysed by aconitate hydratase: CC_3667. Then: Isocitrate <=> cis-Aconitate + H2O (R01900, EC 4.2.1.3). Catalysed by aconitate hydratase: CC_3667. Alternatively: Citrate <=> Isocitrate (R01324, EC 4.2.1.3). Catalysed by aconitate hydratase: CC_3667.
3. Isocitrate => 2-Oxoglutarate. Isocitrate + NADP+ <=> Oxalosuccinate + NADPH + H+ (R01899, EC 1.1.1.42). Catalysed by isocitrate dehydrogenase: CC_2522. Then: Oxalosuccinate <=> 2-Oxoglutarate + CO2 (R00268, EC 1.1.1.42). Catalysed by isocitrate dehydrogenase: CC_2522. Alternatively: Isocitrate + NADP+ <=> 2-Oxoglutarate + CO2 + NADPH + H+ (R00267, EC 1.1.1.42). Catalysed by isocitrate dehydrogenase: CC_2522.
4. 2-Oxoglutarate + Enzyme N6-(lipoyl)lysine => [Dihydrolipoyllysine-residue succinyltransferase] S-succinyldihydrolipoyllysine. 2-Oxoglutarate + Thiamin diphosphate <=> 3-Carboxy-1-hydroxypropyl-ThPP + CO2 (R00621, EC 1.2.4.2). Catalysed by 2-oxoglutarate dehydrogenase E1 component: CC_0339. Then: 3-Carboxy-1-hydroxypropyl-ThPP + Enzyme N6-(lipoyl)lysine <=> [Dihydrolipoyllysine-residue succinyltransferase] S-succinyldihydrolipoyllysine + Thiamin diphosphate (R03316, EC 1.2.4.2). Catalysed by 2-oxoglutarate dehydrogenase E1 component: CC_0339. Alternatively: 2-Oxoglutarate + Enzyme N6-(lipoyl)lysine <=> [Dihydrolipoyllysine-residue succinyltransferase] S-succinyldihydrolipoyllysine + CO2 (R01700, EC 1.2.4.2). Catalysed by 2-oxoglutarate dehydrogenase E1 component: CC_0339.
5. [Dihydrolipoyllysine-residue succinyltransferase] S-succinyldihydrolipoyllysine <=> Succinyl-CoA + Enzyme N6-(dihydrolipoyl)lysine. Succinyl-CoA + Enzyme N6-(dihydrolipoyl)lysine <=> CoA + [Dihydrolipoyllysine-residue succinyltransferase] S-succinyldihydrolipoyllysine (R02570, EC 2.3.1.61). Catalysed by 2-oxoglutarate dehydrogenase E2 component (dihydrolipoamide succinyltransferase): CC_0340.
6. Enzyme N6-(dihydrolipoyl)lysine <=> Enzyme N6-(lipoyl)lysine. Enzyme N6-(dihydrolipoyl)lysine + NAD+ <=> Enzyme N6-(lipoyl)lysine + NADH + H+ (R07618, EC 1.8.1.4). Catalysed by dihydrolipoyl dehydrogenase: CC_1731, CC_0342.
7. Succinyl-CoA <=> Succinate. ATP + Succinate + CoA <=> ADP + Orthophosphate + Succinyl-CoA (R00405, EC 6.2.1.5). Catalysed by succinyl-CoA synthetase alpha subunit: CC_0338; succinyl-CoA synthetase beta subunit: CC_0337. Alternatively: Succinyl-CoA + Acetate <=> Acetyl-CoA + Succinate (R10343, EC 2.8.3.18). Catalysed by succinyl-CoA:acetate CoA-transferase: CC_3724.
8. Succinate <=> Fumarate. Quinone + Succinate <=> Hydroquinone + Fumarate (R02164, EC 1.3.5.1). Catalysed by succinate dehydrogenase flavoprotein subunit: CC_3527; succinate dehydrogenase iron-sulfur subunit: CC_3526; succinate dehydrogenase cytochrome b subunit: CC_3529; succinate dehydrogenase membrane anchor subunit: CC_3528.
9. Fumarate <=> (S)-Malate. (S)-Malate <=> Fumarate + H2O (R01082, EC 4.2.1.2). Catalysed by fumarate hydratase, class II: CC_2109.
10. (S)-Malate <=> Oxaloacetate. (S)-Malate + NAD+ <=> Oxaloacetate + NADH + H+ (R00342, EC 1.1.1.37). Catalysed by malate dehydrogenase: CC_3655.

Pyruvate oxidation, pyruvate => acetyl-CoA (module M00307, complete in this genome):
1. Pyruvate + Thiamin diphosphate => 2-(alpha-Hydroxyethyl)thiamine diphosphate. Pyruvate + Thiamin diphosphate <=> 2-(alpha-Hydroxyethyl)thiamine diphosphate + CO2 (R00014, EC 1.2.4.1). Catalysed by pyruvate dehydrogenase E1 component subunit alpha: CC_1726; pyruvate dehydrogenase E1 component subunit beta: CC_1727; pyruvate dehydrogenase E1 component: CC_1205.
2. 2-(alpha-Hydroxyethyl)thiamine diphosphate + Enzyme N6-(lipoyl)lysine <=> [Dihydrolipoyllysine-residue acetyltransferase] S-acetyldihydrolipoyllysine + Thiamin diphosphate (R03270, EC 1.2.4.1). Catalysed by pyruvate dehydrogenase E1 component subunit alpha: CC_1726; pyruvate dehydrogenase E1 component subunit beta: CC_1727; pyruvate dehydrogenase E1 component: CC_1205.
3. [Dihydrolipoyllysine-residue acetyltransferase] S-acetyldihydrolipoyllysine <=> Acetyl-CoA + Enzyme N6-(dihydrolipoyl)lysine. Acetyl-CoA + Enzyme N6-(dihydrolipoyl)lysine <=> CoA + [Dihydrolipoyllysine-residue acetyltransferase] S-acetyldihydrolipoyllysine (R02569, EC 2.3.1.12). Catalysed by pyruvate dehydrogenase E2 component (dihydrolipoyllysine-residue acetyltransferase): CC_1729.
  Alternative to steps 1-3: Pyruvate => Acetyl-CoA. Pyruvate + CoA + NAD+ <=> Acetyl-CoA + CO2 + NADH + H+ (R00209, EC 1.2.1.104). Catalysed by pyruvate dehydrogenase E1 component subunit alpha: CC_1726; pyruvate dehydrogenase E1 component subunit beta: CC_1727; pyruvate dehydrogenase E1 component: CC_1205; dihydrolipoyl dehydrogenase: CC_1731, CC_0342; pyruvate dehydrogenase E2 component (dihydrolipoyllysine-residue acetyltransferase): CC_1729.
4. Enzyme N6-(dihydrolipoyl)lysine <=> Enzyme N6-(lipoyl)lysine. Reaction R07618 (CC_1731, CC_0342), as in step 6 of module M00009.

Modules complete in this genome:
  Citrate cycle, first carbon oxidation, oxaloacetate => 2-oxoglutarate (M00010)
  Citrate cycle, second carbon oxidation, 2-oxoglutarate => oxaloacetate (M00011)
  Citrate cycle (TCA cycle, Krebs cycle) (M00009)
  Pyruvate oxidation, pyruvate => acetyl-CoA (M00307)
